One subsystem of Stanieria-Cyanosphaera (paromita98/RECONSTRUCTION-OF-GENOME-SCALE-METABOLIC-MODEL), a genome-scale metabolic model of Stanieria cyanosphaera: 5 reactions and 1 gene.

1. cis-3,4-leucopelargonidin:NADP+ 4-oxidoreductase, EC 1.1.1.219
   NADP + cis-3,4-Leucopelargonidin <=> H+ + NADPH + Aromadendrin  (cytosol)
   Genes: NC_019748_1_3128387_3129316

2. leucocyanidin:NADP+ 4-oxidoreductase, EC 1.1.1.219
   NADP + Resivit <=> H+ + NADPH + Taxifolin  (cytosol)
   Genes: NC_019748_1_3128387_3129316

3. leucodelphinidin:NADP+ 4-oxidoreductase, EC 1.1.1.219
   NADP + Leucodelphinidin <=> H+ + NADPH + Ampelopsin  (cytosol)
   Genes: NC_019748_1_3128387_3129316

4. 5-deoxyleucopelargonidin:NADP+ 4-oxidoreductase, EC 1.1.1.219
   NADP + 5-Deoxyleucopelargonidin <=> H+ + NADPH + Garbanzol  (cytosol)
   Genes: NC_019748_1_3128387_3129316

5. 5-deoxyleucocyanidin:NADP+ 4-oxidoreductase, EC 1.1.1.219
   NADP + Fisetinin-3,4-diol <=> H+ + NADPH + Fustin  (cytosol)
   Genes: NC_019748_1_3128387_3129316

Subsystem: leucopelargonidin and leucocyanidin biosynthesis